A KEGG organism pathway
Organism: Microbacterium sp. RG1 (Prokaryotes > Bacteria > Actinomycetota > Microbacterium)
Genes are placed on KEGG's reference pathway by orthology. The organism may not use every step.
Only part of this genome's gene assignments is listed here.

[Interactions and regulation (reference wiring, genes placed by orthology)]
ptsP activates EHF32_00690 [ptsH]/EHF32_05520 [ptsH] by phosphorylation.
EHF32_00690 [ptsH]/EHF32_05520 [ptsH] activates EHF32_14465 [bglF], EHF32_00695 [celA] and EHF32_00675 [cmtB]/EHF32_00680 [mtlA] by phosphorylation.
EHF32_14465 [bglF] is linked to Arbutin 6-phosphate/Salicin 6-phosphate (relation type not given).
EHF32_00675 [cmtB]/EHF32_00680 [mtlA] is linked to D-Mannitol 1-phosphate (relation type not given).
EHF32_00695 [celA] is linked to N,N'-Diacetylchitobiose 6'-phosphate/6-Phospho-beta-D-glucosyl-(1,4)-D-glucose (relation type not given).
EHF32_00690 [ptsH]/EHF32_05520 [ptsH] activates EHF32_05525 [fruA] by phosphorylation.
Arbutin/Salicin is linked to EHF32_14465 [bglF] (relation type not given).
Mannitol is linked to EHF32_00675 [cmtB]/EHF32_00680 [mtlA] (relation type not given).
Cellobiose/Chitobiose is linked to EHF32_00695 [celA] (relation type not given).

[Genes]
EHF32_14465: PTS beta-glucoside transporter subunit IIBCA [K02757; EC 2.7.1.-]
EHF32_00695: PTS sugar transporter [K02760; EC 2.7.1.196, 2.7.1.205]
EHF32_05525: PTS lactose transporter subunit IIC [K02770; EC 2.7.1.202]
EHF32_00690: HPr family phosphocarrier protein [K02784]
EHF32_05520: HPr family phosphocarrier protein [K02784]
EHF32_00675: PTS mannitol transporter subunit IIA [K02798; EC 2.7.1.197]
EHF32_00680: PTS mannitol transporter subunit IICB [K02800; EC 2.7.1.197]
ptsP (EHF32_00685): (GenBank) phosphoenolpyruvate--protein phosphotransferase [K08483; EC 2.7.3.9]

The pathway described above: Phosphotransferase system (PTS) - Microbacterium sp. RG1
KEGG pathway mice02060
Class: Environmental Information Processing > Membrane transport
